# 2-Oxocarboxylic acid metabolism - Acinetobacter thermotolerans
KEGG pathway atv01210
Organism: Acinetobacter thermotolerans (Prokaryotes > Bacteria > other Gammaproteobacteria > Acinetobacter)
Genes are placed on KEGG's reference pathway by orthology. The organism may not use every step.
Only part of this genome's gene assignments is listed here.
Class: Pathway map

Valine/isoleucine biosynthesis, pyruvate => valine / 2-oxobutanoate => isoleucine (module M00019, complete in this genome)
Step 1: Pyruvate => (S)-2-Acetolactate. (S)-2-Acetolactate + CO2 <=> 2 Pyruvate (R00226, EC 2.2.1.6). Catalysed by acetolactate synthase I/III small subunit: ilvN (ABEF79_02465).
Step 2: (S)-2-Acetolactate <=> 3-Hydroxy-3-methyl-2-oxobutanoic acid (R05071, EC 1.1.1.86). Catalysed by ketol-acid reductoisomerase: ilvC (ABEF79_02470).
Step 3: 3-Hydroxy-3-methyl-2-oxobutanoic acid => (R)-2,3-Dihydroxy-3-methylbutanoate. (R)-2,3-Dihydroxy-3-methylbutanoate + NADP+ <=> 3-Hydroxy-3-methyl-2-oxobutanoic acid + NADPH + H+ (R04440, EC 1.1.1.86). Catalysed by ketol-acid reductoisomerase: ilvC.
* Alternative to steps 2-3: (S)-2-Acetolactate => (R)-2,3-Dihydroxy-3-methylbutanoate. (R)-2,3-Dihydroxy-3-methylbutanoate + NADP+ <=> (S)-2-Acetolactate + NADPH + H+ (R04439, EC 1.1.1.86). Catalysed by ketol-acid reductoisomerase: ilvC.
Step 4: (R)-2,3-Dihydroxy-3-methylbutanoate => 3-Methyl-2-oxobutanoic acid. (R)-2,3-Dihydroxy-3-methylbutanoate <=> 3-Methyl-2-oxobutanoic acid + H2O (R04441, EC 4.2.1.9). Catalysed by dihydroxy-acid dehydratase: ilvD (ABEF79_15905), ilvD (ABEF79_15920).
Step 5: 3-Methyl-2-oxobutanoic acid <=> L-Valine. L-Valine + 2-Oxoglutarate <=> 3-Methyl-2-oxobutanoic acid + L-Glutamate (R01214, EC 2.6.1.42). Catalysed by branched-chain amino acid aminotransferase: ABEF79_02660.
Step 6: New starting compound: 2-Oxobutanoate => (S)-2-Aceto-2-hydroxybutanoate. Pyruvate + 2-Oxobutanoate <=> (S)-2-Aceto-2-hydroxybutanoate + CO2 (R08648, EC 2.2.1.6). Catalysed by acetolactate synthase I/III small subunit: ilvN.
Step 7: (S)-2-Aceto-2-hydroxybutanoate <=> (R)-3-Hydroxy-3-methyl-2-oxopentanoate (R05069, EC 1.1.1.86). Catalysed by ketol-acid reductoisomerase: ilvC.
Step 8: (R)-3-Hydroxy-3-methyl-2-oxopentanoate => (R)-2,3-Dihydroxy-3-methylpentanoate. (R)-2,3-Dihydroxy-3-methylpentanoate + NADP+ <=> (R)-3-Hydroxy-3-methyl-2-oxopentanoate + NADPH + H+ (R05068, EC 1.1.1.86). Catalysed by ketol-acid reductoisomerase: ilvC.
Step 9: (R)-2,3-Dihydroxy-3-methylpentanoate => (S)-3-Methyl-2-oxopentanoic acid. (R)-2,3-Dihydroxy-3-methylpentanoate <=> (S)-3-Methyl-2-oxopentanoic acid + H2O (R05070, EC 4.2.1.9). Catalysed by dihydroxy-acid dehydratase: ilvD.
Step 10: (S)-3-Methyl-2-oxopentanoic acid <=> L-Isoleucine. L-Isoleucine + 2-Oxoglutarate <=> (S)-3-Methyl-2-oxopentanoic acid + L-Glutamate (R02199, EC 2.6.1.42). Catalysed by branched-chain amino acid aminotransferase: ABEF79_02660.

Ornithine biosynthesis, glutamate => ornithine (module M00028, complete in this genome)
Step 1: L-Glutamate => N-Acetyl-L-glutamate. Acetyl-CoA + L-Glutamate <=> CoA + N-Acetyl-L-glutamate (R00259, EC 2.3.1.1). Catalysed by amino-acid N-acetyltransferase: argA (ABEF79_00215).
Step 2: N-Acetyl-L-glutamate => N-Acetyl-L-glutamate 5-phosphate. ATP + N-Acetyl-L-glutamate <=> ADP + N-Acetyl-L-glutamate 5-phosphate (R02649, EC 2.7.2.8). Catalysed by acetylglutamate kinase: argB (ABEF79_12190).
Step 3: N-Acetyl-L-glutamate 5-phosphate => N-Acetyl-L-glutamate 5-semialdehyde. N-Acetyl-L-glutamate 5-semialdehyde + Orthophosphate + NADP+ <=> N-Acetyl-L-glutamate 5-phosphate + NADPH + H+ (R03443, EC 1.2.1.38). Catalysed by N-acetyl-gamma-glutamyl-phosphate reductase: argC (ABEF79_08960).
Step 4: N-Acetyl-L-glutamate 5-semialdehyde => N-Acetylornithine. Reaction R02283.
Step 5: N-Acetylornithine => L-Ornithine. N-Acetylornithine + H2O <=> Acetate + L-Ornithine (R00669, EC 3.5.1.16). Catalysed by acetylornithine deacetylase: argE (ABEF79_10270).

Citrate cycle, first carbon oxidation, oxaloacetate => 2-oxoglutarate (module M00010, complete in this genome)
Step 1: Oxaloacetate + Acetyl-CoA => Citrate. Citrate + CoA <=> Acetyl-CoA + H2O + Oxaloacetate (R00351, EC 2.3.3.1, 2.3.3.5). Catalysed by citrate synthase: gltA (ABEF79_11460); 2-methylcitrate synthase: prpC (ABEF79_08910).
Step 2: Citrate => Isocitrate. Citrate <=> cis-Aconitate + H2O (R01325, EC 4.2.1.3). Catalysed by aconitate hydratase 2 / 2-methylisocitrate dehydratase: ABEF79_08460. Then: Isocitrate <=> cis-Aconitate + H2O (R01900, EC 4.2.1.3). Catalysed by aconitate hydratase 2 / 2-methylisocitrate dehydratase: ABEF79_08460. Alternatively: Citrate <=> Isocitrate (R01324, EC 4.2.1.3). Catalysed by aconitate hydratase 2 / 2-methylisocitrate dehydratase: ABEF79_08460.
Step 3: Isocitrate => 2-Oxoglutarate. Reaction R01899 then R00268 or R00267 or R00709.

Leucine biosynthesis, 2-oxoisovalerate => 2-oxoisocaproate (module M00432, complete in this genome)
Step 1: 3-Methyl-2-oxobutanoic acid + Acetyl-CoA => alpha-Isopropylmalate. alpha-Isopropylmalate + CoA <=> Acetyl-CoA + 3-Methyl-2-oxobutanoic acid + H2O (R01213, EC 2.3.3.13). Catalysed by 2-isopropylmalate synthase: leuA (ABEF79_02250).
Step 2: alpha-Isopropylmalate => (2R,3S)-3-Isopropylmalate. alpha-Isopropylmalate <=> 2-Isopropylmaleate + H2O (R03968, EC 4.2.1.33). Catalysed by 3-isopropylmalate/(R)-2-methylmalate dehydratase large subunit: leuC (ABEF79_01980); 3-isopropylmalate/(R)-2-methylmalate dehydratase small subunit: leuD (ABEF79_01985). Then: (2R,3S)-3-Isopropylmalate <=> 2-Isopropylmaleate + H2O (R04001, EC 4.2.1.33). Catalysed by 3-isopropylmalate/(R)-2-methylmalate dehydratase large subunit: leuC; 3-isopropylmalate/(R)-2-methylmalate dehydratase small subunit: leuD.
Step 3: (2R,3S)-3-Isopropylmalate => 4-Methyl-2-oxopentanoate. (2R,3S)-3-Isopropylmalate + NAD+ <=> (2S)-2-Isopropyl-3-oxosuccinate + NADH + H+ (R04426, EC 1.1.1.85). Catalysed by 3-isopropylmalate dehydrogenase: leuB (ABEF79_01995). Then: 4-Methyl-2-oxopentanoate + CO2 <=> (2S)-2-Isopropyl-3-oxosuccinate (R01652). Non-enzymatic.

Isoleucine biosynthesis, pyruvate => 2-oxobutanoate (module M00535, partly present)
Step 1: Pyruvate => (R)-2-Methylmalate. Reaction R07399.
Step 2: (R)-2-Methylmalate => 2-Methylmaleate. (R)-2-Methylmalate <=> 2-Methylmaleate + H2O (R03896, EC 4.2.1.35). Catalysed by 3-isopropylmalate/(R)-2-methylmalate dehydratase large subunit: leuC; 3-isopropylmalate/(R)-2-methylmalate dehydratase small subunit: leuD.
Step 3: 2-Methylmaleate => D-erythro-3-Methylmalate. 2-Methylmaleate + H2O <=> D-erythro-3-Methylmalate (R03898, EC 4.2.1.35). Catalysed by 3-isopropylmalate/(R)-2-methylmalate dehydratase large subunit: leuC; 3-isopropylmalate/(R)-2-methylmalate dehydratase small subunit: leuD.
Step 4: D-erythro-3-Methylmalate => 2-Oxobutanoate. 2-Oxobutanoate + CO2 + NADH + H+ <=> D-erythro-3-Methylmalate + NAD+ (R00994, EC 1.1.1.85). Catalysed by 3-isopropylmalate dehydrogenase: leuB.

Further reactions
* 4-Phospho-L-aspartate => L-Aspartate 4-semialdehyde. L-Aspartate 4-semialdehyde + Orthophosphate + NADP+ <=> 4-Phospho-L-aspartate + NADPH + H+ (R02291, EC 1.2.1.11). Catalysed by aspartate-semialdehyde dehydrogenase: asd (ABEF79_02035).
* 2-Oxoglutarate => Succinyl-CoA. 2-Oxoglutarate + CoA + NAD+ <=> Succinyl-CoA + CO2 + NADH + H+ (R08549, EC 1.2.1.105). Catalysed by 2-oxoglutarate dehydrogenase E2 component (dihydrolipoamide succinyltransferase): odhB (ABEF79_11430).
* 2-Oxoadipate => Glutaryl-CoA. 2-Oxoadipate + CoA + NAD+ <=> Glutaryl-CoA + CO2 + NADH + H+ (R01933, EC 1.2.1.-). Catalysed by 2-oxoglutarate dehydrogenase E2 component (dihydrolipoamide succinyltransferase): odhB.
* Pyruvate => Acetyl-CoA. Pyruvate + CoA + NAD+ <=> Acetyl-CoA + CO2 + NADH + H+ (R00209, EC 1.2.1.104). Catalysed by pyruvate dehydrogenase E1 component: aceE (ABEF79_00660); pyruvate dehydrogenase E2 component (dihydrolipoyllysine-residue acetyltransferase): ABEF79_00665.
* 2-Oxobutanoate <=> (S)-2-Aminobutanoate. (S)-2-Aminobutanoate + 2-Oxoglutarate <=> 2-Oxobutanoate + L-Glutamate (R10991, EC 2.6.1.42). Catalysed by branched-chain amino acid aminotransferase: ABEF79_02660.
* alpha-Isopropylmalate => (2R,3S)-3-Isopropylmalate. (2R,3S)-3-Isopropylmalate <=> alpha-Isopropylmalate (R10170, EC 4.2.1.33). Catalysed by 3-isopropylmalate/(R)-2-methylmalate dehydratase large subunit: leuC; 3-isopropylmalate/(R)-2-methylmalate dehydratase small subunit: leuD.
* (2R,3S)-3-Isopropylmalate => 4-Methyl-2-oxopentanoate. (2R,3S)-3-Isopropylmalate + NAD+ <=> 4-Methyl-2-oxopentanoate + CO2 + NADH + H+ (R10052, EC 1.1.1.85). Catalysed by 3-isopropylmalate dehydrogenase: leuB.
* 4-Methyl-2-oxopentanoate <=> L-Leucine. L-Leucine + 2-Oxoglutarate <=> 4-Methyl-2-oxopentanoate + L-Glutamate (R01090, EC 2.6.1.42). Catalysed by branched-chain amino acid aminotransferase: ABEF79_02660.
* 2-(2'-Methylthio)ethylmalic acid <=> 3-(2'-Methylthio)ethylmalic acid (R08620, EC 4.2.1.170). Catalysed by 3-isopropylmalate/(R)-2-methylmalate dehydratase large subunit: leuC.
* Links 2-Oxo-5-methylthiopentanoic acid and Homomethionine. 2-Oxo-5-methylthiopentanoic acid + L-Amino acid <=> Homomethionine + 2-Oxo acid (R08622, EC 2.6.1.-). Catalysed by branched-chain amino acid aminotransferase: ABEF79_02660.
* 2-(3'-Methylthio)propylmalic acid <=> 3-(3'-Methylthio)propylmalic acid (R08624, EC 4.2.1.170). Catalysed by 3-isopropylmalate/(R)-2-methylmalate dehydratase large subunit: leuC.
* Links 2-Oxo-6-methylthiohexanoic acid and Dihomomethionine. 2-Oxo-6-methylthiohexanoic acid + L-Amino acid <=> Dihomomethionine + 2-Oxo acid (R08626, EC 2.6.1.-). Catalysed by branched-chain amino acid aminotransferase: ABEF79_02660.
* 2-(4'-Methylthio)butylmalic acid <=> 3-(4'-Methylthio)butylmalic acid (R08628, EC 4.2.1.170). Catalysed by 3-isopropylmalate/(R)-2-methylmalate dehydratase large subunit: leuC.
* 2-(5'-Methylthio)pentylmalic acid <=> 3-(5'-Methylthio)pentylmalic acid (R08634, EC 4.2.1.170). Catalysed by 3-isopropylmalate/(R)-2-methylmalate dehydratase large subunit: leuC.
* 2-(6'-Methylthio)hexylmalic acid <=> 3-(6'-Methylthio)hexylmalic acid (R08641, EC 4.2.1.170). Catalysed by 3-isopropylmalate/(R)-2-methylmalate dehydratase large subunit: leuC.
* 2-(7'-Methylthio)heptylmalic acid <=> 3-(7'-Methylthio)heptylmalic acid (R08645, EC 4.2.1.170). Catalysed by 3-isopropylmalate/(R)-2-methylmalate dehydratase large subunit: leuC.

Modules complete in this genome
* Valine/isoleucine biosynthesis, pyruvate => valine / 2-oxobutanoate => isoleucine (M00019)
* Ornithine biosynthesis, glutamate => ornithine (M00028)
* Citrate cycle, first carbon oxidation, oxaloacetate => 2-oxoglutarate (M00010)
* Citrate cycle, second carbon oxidation, 2-oxoglutarate => oxaloacetate (M00011)
* Leucine biosynthesis, 2-oxoisovalerate => 2-oxoisocaproate (M00432)
